One subsystem of SRR9206453.asm1 (Gibbons-Lab/2021_microbiome_course_data), a genome-scale metabolic model of an organism or community that the file does not name: 3 reactions and 2 genes.
The model file names no subsystems; reactions are grouped by the subsystem or pathway that their identifiers have in BiGG, VMH, KEGG or MetaCyc, so a group may be only a fragment of its pathway.

- Acetate + ATP -> Acetyl adenylate + Diphosphate in the cytosol. Acetate CoA ligase AMP-forming, encoded by k141_0_140.
- Acetyl adenylate + CoA <-> Acetyl-CoA + AMP in the cytosol. Acetyl adenylate CoA ligase AMP-forming, encoded by k141_0_140.
- Alpha D-glucose <-> D-Glucose in the cytosol. Aldose 1-epimerase (EC 5.1.3.3), encoded by k141_48_22. MetaNetX MNXR137960.

Genes: k141_0_140, k141_48_22

Subsystem: Carbohydrate Metabolism